One subsystem of modelKMX_PH20 (edkerk/pcSecYeastSpecies), a genome-scale metabolic model of an organism or community that the file does not name: 21473 reactions and 269 genes (part 94 of 102).
The model file names no subsystems; reactions are grouped by the subsystem or pathway that their identifiers have in BiGG, VMH, KEGG or MetaCyc, so a group may be only a fragment of its pathway.

- D-xylose [extracellular] -> D-xylose [cytoplasm]. diffusion: D-xylose [e]<=>[c], encoded by KLMA_50360.
- D-xylose [cytoplasm] -> D-xylose [extracellular]. diffusion: D-xylose [e]<=>[c], encoded by KLMA_50360.
- D-xylose [extracellular] -> D-xylose [cytoplasm]. diffusion: D-xylose [e]<=>[c], encoded by KLMA_50361.
- D-xylose [cytoplasm] -> D-xylose [extracellular]. diffusion: D-xylose [e]<=>[c], encoded by KLMA_50361.
- H+ [extracellular] + ethanolamine [extracellular] -> H+ [cytoplasm] + ethanolamine [cytoplasm]. symport: ethanolamine, H+ [e]<=>[c], encoded by KLMA_50040.
- H+ [cytoplasm] + ethanolamine [cytoplasm] -> H+ [extracellular] + ethanolamine [extracellular]. symport: ethanolamine, H+ [e]<=>[c], encoded by KLMA_50040.
- H+ [extracellular] + ethanolamine [extracellular] -> H+ [cytoplasm] + ethanolamine [cytoplasm]. symport: ethanolamine, H+ [e]<=>[c], encoded by KLMA_40123.
- H+ [cytoplasm] + ethanolamine [cytoplasm] -> H+ [extracellular] + ethanolamine [extracellular]. symport: ethanolamine, H+ [e]<=>[c], encoded by KLMA_40123.
- H+ [extracellular] + ethanolamine [extracellular] -> H+ [cytoplasm] + ethanolamine [cytoplasm]. symport: ethanolamine, H+ [e]<=>[c], encoded by KLMA_10394.
- H+ [cytoplasm] + ethanolamine [cytoplasm] -> H+ [extracellular] + ethanolamine [extracellular]. symport: ethanolamine, H+ [e]<=>[c], encoded by KLMA_10394.
- H+ [extracellular] + ethanolamine [extracellular] -> H+ [cytoplasm] + ethanolamine [cytoplasm]. symport: ethanolamine, H+ [e]<=>[c], encoded by KLMA_10071.
- H+ [cytoplasm] + ethanolamine [cytoplasm] -> H+ [extracellular] + ethanolamine [extracellular]. symport: ethanolamine, H+ [e]<=>[c], encoded by KLMA_10071.
- H+ [extracellular] + ethanolamine [extracellular] -> H+ [cytoplasm] + ethanolamine [cytoplasm]. symport: ethanolamine, H+ [e]<=>[c], encoded by KLMA_80054.
- H+ [cytoplasm] + ethanolamine [cytoplasm] -> H+ [extracellular] + ethanolamine [extracellular]. symport: ethanolamine, H+ [e]<=>[c], encoded by KLMA_80054.
- H+ [extracellular] + ethanolamine [extracellular] -> H+ [cytoplasm] + ethanolamine [cytoplasm]. symport: ethanolamine, H+ [e]<=>[c], encoded by KLMA_50232.
- H+ [cytoplasm] + ethanolamine [cytoplasm] -> H+ [extracellular] + ethanolamine [extracellular]. symport: ethanolamine, H+ [e]<=>[c], encoded by KLMA_50232.
- H+ [extracellular] + ethanolamine [extracellular] -> H+ [cytoplasm] + ethanolamine [cytoplasm]. symport: ethanolamine, H+ [e]<=>[c], encoded by KLMA_10532.
- H+ [cytoplasm] + ethanolamine [cytoplasm] -> H+ [extracellular] + ethanolamine [extracellular]. symport: ethanolamine, H+ [e]<=>[c], encoded by KLMA_10532.
- H+ [extracellular] + glycerol [extracellular] -> H+ [cytoplasm] + glycerol [cytoplasm]. symport: glycerol vs H+ [e]=>[c], encoded by KLMA_60361.
- H+ [cytoplasm] + glycerol [cytoplasm] -> H+ [extracellular] + glycerol [extracellular]. symport: glycerol, H+ [e]<=>[c], encoded by KLMA_50362.
- H+ [extracellular] + glycerol [extracellular] -> H+ [cytoplasm] + glycerol [cytoplasm]. symport: glycerol, H+ [e]<=>[c], encoded by KLMA_50362.
- H+ [cytoplasm] + glycerol [cytoplasm] -> H+ [extracellular] + glycerol [extracellular]. symport: glycerol, H+ [e]<=>[c], encoded by KLMA_20402.
- H+ [extracellular] + glycerol [extracellular] -> H+ [cytoplasm] + glycerol [cytoplasm]. symport: glycerol, H+ [e]<=>[c], encoded by KLMA_20402.
- H+ [cytoplasm] + glycerol [cytoplasm] -> H+ [extracellular] + glycerol [extracellular]. symport: glycerol, H+ [e]<=>[c], encoded by KLMA_20580.
- H+ [extracellular] + glycerol [extracellular] -> H+ [cytoplasm] + glycerol [cytoplasm]. symport: glycerol, H+ [e]<=>[c], encoded by KLMA_20580.
- H+ [cytoplasm] + glycerol [cytoplasm] -> H+ [extracellular] + glycerol [extracellular]. symport: glycerol, H+ [e]<=>[c], encoded by KLMA_70050.
- H+ [extracellular] + glycerol [extracellular] -> H+ [cytoplasm] + glycerol [cytoplasm]. symport: glycerol, H+ [e]<=>[c], encoded by KLMA_70050.
- H+ [cytoplasm] + glycerol [cytoplasm] -> H+ [extracellular] + glycerol [extracellular]. symport: glycerol, H+ [e]<=>[c], encoded by KLMA_20830.
- H+ [extracellular] + glycerol [extracellular] -> H+ [cytoplasm] + glycerol [cytoplasm]. symport: glycerol, H+ [e]<=>[c], encoded by KLMA_20830.
- H+ [cytoplasm] + glycerol [cytoplasm] -> H+ [extracellular] + glycerol [extracellular]. symport: glycerol, H+ [e]<=>[c], encoded by KLMA_30010.
- H+ [extracellular] + glycerol [extracellular] -> H+ [cytoplasm] + glycerol [cytoplasm]. symport: glycerol, H+ [e]<=>[c], encoded by KLMA_30010.
- H+ [cytoplasm] + glycerol [cytoplasm] -> H+ [extracellular] + glycerol [extracellular]. symport: glycerol, H+ [e]<=>[c], encoded by KLMA_30728.
- H+ [extracellular] + glycerol [extracellular] -> H+ [cytoplasm] + glycerol [cytoplasm]. symport: glycerol, H+ [e]<=>[c], encoded by KLMA_30728.
- H+ [cytoplasm] + glycerol [cytoplasm] -> H+ [extracellular] + glycerol [extracellular]. symport: glycerol, H+ [e]<=>[c], encoded by KLMA_80005.
- H+ [extracellular] + glycerol [extracellular] -> H+ [cytoplasm] + glycerol [cytoplasm]. symport: glycerol, H+ [e]<=>[c], encoded by KLMA_80005.
- H+ [cytoplasm] + glycerol [cytoplasm] -> H+ [extracellular] + glycerol [extracellular]. symport: glycerol, H+ [e]<=>[c], encoded by KLMA_20638.
- H+ [extracellular] + glycerol [extracellular] -> H+ [cytoplasm] + glycerol [cytoplasm]. symport: glycerol, H+ [e]<=>[c], encoded by KLMA_20638.
- H+ [cytoplasm] + glycerol [cytoplasm] -> H+ [extracellular] + glycerol [extracellular]. symport: glycerol, H+ [e]<=>[c], encoded by KLMA_50363.
- H+ [extracellular] + glycerol [extracellular] -> H+ [cytoplasm] + glycerol [cytoplasm]. symport: glycerol, H+ [e]<=>[c], encoded by KLMA_50363.
- H+ [cytoplasm] + glycerol [cytoplasm] -> H+ [extracellular] + glycerol [extracellular]. symport: glycerol, H+ [e]<=>[c], encoded by KLMA_10545.
- H+ [extracellular] + glycerol [extracellular] -> H+ [cytoplasm] + glycerol [cytoplasm]. symport: glycerol, H+ [e]<=>[c], encoded by KLMA_10545.
- H+ [cytoplasm] + glycerol [cytoplasm] -> H+ [extracellular] + glycerol [extracellular]. symport: glycerol, H+ [e]<=>[c], encoded by KLMA_50364.
- H+ [extracellular] + glycerol [extracellular] -> H+ [cytoplasm] + glycerol [cytoplasm]. symport: glycerol, H+ [e]<=>[c], encoded by KLMA_50364.
- H+ [cytoplasm] + glycerol [cytoplasm] -> H+ [extracellular] + glycerol [extracellular]. symport: glycerol, H+ [e]<=>[c], encoded by KLMA_60507.
- H+ [extracellular] + glycerol [extracellular] -> H+ [cytoplasm] + glycerol [cytoplasm]. symport: glycerol, H+ [e]<=>[c], encoded by KLMA_60507.
- H+ [cytoplasm] + glycerol [cytoplasm] -> H+ [extracellular] + glycerol [extracellular]. symport: glycerol, H+ [e]<=>[c], encoded by KLMA_30607.
- H+ [extracellular] + glycerol [extracellular] -> H+ [cytoplasm] + glycerol [cytoplasm]. symport: glycerol, H+ [e]<=>[c], encoded by KLMA_30607.
- H+ [cytoplasm] + glycerol [cytoplasm] -> H+ [extracellular] + glycerol [extracellular]. symport: glycerol, H+ [e]<=>[c], encoded by KLMA_60180.
- H+ [extracellular] + glycerol [extracellular] -> H+ [cytoplasm] + glycerol [cytoplasm]. symport: glycerol, H+ [e]<=>[c], encoded by KLMA_60180.
- H+ [cytoplasm] + glycerol [cytoplasm] -> H+ [extracellular] + glycerol [extracellular]. symport: glycerol, H+ [e]<=>[c], encoded by KLMA_70145.
- H+ [extracellular] + glycerol [extracellular] -> H+ [cytoplasm] + glycerol [cytoplasm]. symport: glycerol, H+ [e]<=>[c], encoded by KLMA_70145.
- H+ [cytoplasm] + glycerol [cytoplasm] -> H+ [extracellular] + glycerol [extracellular]. symport: glycerol, H+ [e]<=>[c], encoded by KLMA_80101.
- H+ [extracellular] + glycerol [extracellular] -> H+ [cytoplasm] + glycerol [cytoplasm]. symport: glycerol, H+ [e]<=>[c], encoded by KLMA_80101.
- H+ [cytoplasm] + glycerol [cytoplasm] -> H+ [extracellular] + glycerol [extracellular]. symport: glycerol, H+ [e]<=>[c], encoded by KLMA_10546.
- H+ [extracellular] + glycerol [extracellular] -> H+ [cytoplasm] + glycerol [cytoplasm]. symport: glycerol, H+ [e]<=>[c], encoded by KLMA_10546.
- H+ [cytoplasm] + glycerol [cytoplasm] -> H+ [extracellular] + glycerol [extracellular]. symport: glycerol, H+ [e]<=>[c], encoded by KLMA_10547.
- H+ [extracellular] + glycerol [extracellular] -> H+ [cytoplasm] + glycerol [cytoplasm]. symport: glycerol, H+ [e]<=>[c], encoded by KLMA_10547.
- H+ [cytoplasm] + glycerol [cytoplasm] -> H+ [extracellular] + glycerol [extracellular]. symport: glycerol, H+ [e]<=>[c], encoded by KLMA_50032.
- H+ [extracellular] + glycerol [extracellular] -> H+ [cytoplasm] + glycerol [cytoplasm]. symport: glycerol, H+ [e]<=>[c], encoded by KLMA_50032.
- H+ [cytoplasm] + glycerol [cytoplasm] -> H+ [extracellular] + glycerol [extracellular]. symport: glycerol, H+ [e]<=>[c], encoded by KLMA_80389.
- H+ [extracellular] + glycerol [extracellular] -> H+ [cytoplasm] + glycerol [cytoplasm]. symport: glycerol, H+ [e]<=>[c], encoded by KLMA_80389.
- H+ [cytoplasm] + glycerol [cytoplasm] -> H+ [extracellular] + glycerol [extracellular]. symport: glycerol, H+ [e]<=>[c], encoded by KLMA_70003.
- H+ [extracellular] + glycerol [extracellular] -> H+ [cytoplasm] + glycerol [cytoplasm]. symport: glycerol, H+ [e]<=>[c], encoded by KLMA_70003.
- H+ [cytoplasm] + glycerol [cytoplasm] -> H+ [extracellular] + glycerol [extracellular]. symport: glycerol, H+ [e]<=>[c], encoded by KLMA_80273.
- H+ [extracellular] + glycerol [extracellular] -> H+ [cytoplasm] + glycerol [cytoplasm]. symport: glycerol, H+ [e]<=>[c], encoded by KLMA_80273.
- H+ [cytoplasm] + glycerol [cytoplasm] -> H+ [extracellular] + glycerol [extracellular]. symport: glycerol, H+ [e]<=>[c], encoded by KLMA_50360.
- H+ [extracellular] + glycerol [extracellular] -> H+ [cytoplasm] + glycerol [cytoplasm]. symport: glycerol, H+ [e]<=>[c], encoded by KLMA_50360.
- H+ [cytoplasm] + glycerol [cytoplasm] -> H+ [extracellular] + glycerol [extracellular]. symport: glycerol, H+ [e]<=>[c], encoded by KLMA_50361.
- H+ [extracellular] + glycerol [extracellular] -> H+ [cytoplasm] + glycerol [cytoplasm]. symport: glycerol, H+ [e]<=>[c], encoded by KLMA_50361.
- glycerol [cytoplasm] -> glycerol [extracellular]. diffusion: glycerol [e]<=>[c], encoded by KLMA_80411.
- glycerol [extracellular] -> glycerol [cytoplasm]. diffusion: glycerol [e]<=>[c], encoded by KLMA_80411.
- H+ [extracellular] + iron [extracellular] -> H+ [cytoplasm] + iron [cytoplasm]. symport: H+, iron [e]=>[c], encoded by KLMA_40419.
- H+ [extracellular] + iron [cytoplasm] -> H+ [cytoplasm] + iron [extracellular]. antiport: H+ vs iron [c]<=>[e], encoded by KLMA_60531.
- H+ [extracellular] + iron [extracellular] -> H+ [cytoplasm] + iron [cytoplasm]. symport: H+, iron [e]=>[c], encoded by KLMA_30583.
- H+ [extracellular] + iron [cytoplasm] -> H+ [cytoplasm] + iron [extracellular]. antiport: H+ vs iron [c]<=>[e], encoded by KLMA_80106.
- H+ [extracellular] + iron [extracellular] -> H+ [cytoplasm] + iron [cytoplasm]. symport: H+, iron [e]=>[c], encoded by KLMA_20690.
- H+ [extracellular] + iron [cytoplasm] -> H+ [cytoplasm] + iron [extracellular]. antiport: H+ vs iron [c]<=>[e], encoded by KLMA_60041.
- H+ [extracellular] + iron [extracellular] -> H+ [cytoplasm] + iron [cytoplasm]. symport: H+, iron [e]=>[c], encoded by KLMA_40070.
- H+ [extracellular] + iron [cytoplasm] -> H+ [cytoplasm] + iron [extracellular]. antiport: H+ vs iron [c]<=>[e], encoded by KLMA_30093.
- H+ [cytoplasm] + iron [extracellular] -> H+ [extracellular] + iron [cytoplasm]. antiport: H+ vs iron [c]<=>[e], encoded by KLMA_60531.
- H+ [extracellular] + iron [cytoplasm] -> H+ [cytoplasm] + iron [extracellular]. antiport: H+ vs iron [c]<=>[e], encoded by KLMA_20795.
- H+ [cytoplasm] + iron [extracellular] -> H+ [extracellular] + iron [cytoplasm]. antiport: H+ vs iron [c]<=>[e], encoded by KLMA_80106.
- H+ [extracellular] + iron [cytoplasm] -> H+ [cytoplasm] + iron [extracellular]. antiport: H+ vs iron [c]<=>[e], encoded by KLMA_20485.
- H+ [cytoplasm] + iron [extracellular] -> H+ [extracellular] + iron [cytoplasm]. antiport: H+ vs iron [c]<=>[e], encoded by KLMA_60041.
- H+ [extracellular] + iron [cytoplasm] -> H+ [cytoplasm] + iron [extracellular]. antiport: H+ vs iron [c]<=>[e], encoded by KLMA_50433.
- H+ [cytoplasm] + iron [extracellular] -> H+ [extracellular] + iron [cytoplasm]. antiport: H+ vs iron [c]<=>[e], encoded by KLMA_30093.
- H+ [mitochondrion] + iron [cytoplasm] -> H+ [cytoplasm] + iron [mitochondrion]. antiport: H+ vs iron [m]<=>[c], encoded by KLMA_60531.
- H+ [cytoplasm] + iron [mitochondrion] -> H+ [mitochondrion] + iron [cytoplasm]. antiport: H+ vs iron [m]<=>[c], encoded by KLMA_60531.
- H+ [mitochondrion] + iron [cytoplasm] -> H+ [cytoplasm] + iron [mitochondrion]. antiport: H+ vs iron [m]<=>[c], encoded by KLMA_80106.
- H+ [cytoplasm] + iron [mitochondrion] -> H+ [mitochondrion] + iron [cytoplasm]. antiport: H+ vs iron [m]<=>[c], encoded by KLMA_80106.
- H+ [mitochondrion] + iron [cytoplasm] -> H+ [cytoplasm] + iron [mitochondrion]. antiport: H+ vs iron [m]<=>[c], encoded by KLMA_60338.
- H+ [cytoplasm] + iron [mitochondrion] -> H+ [mitochondrion] + iron [cytoplasm]. antiport: H+ vs iron [m]<=>[c], encoded by KLMA_60338.
- H+ [mitochondrion] + iron [cytoplasm] -> H+ [cytoplasm] + iron [mitochondrion]. antiport: H+ vs iron [m]<=>[c], encoded by KLMA_60041.
- H+ [cytoplasm] + iron [mitochondrion] -> H+ [mitochondrion] + iron [cytoplasm]. antiport: H+ vs iron [m]<=>[c], encoded by KLMA_60041.
- H+ [mitochondrion] + iron [cytoplasm] -> H+ [cytoplasm] + iron [mitochondrion]. antiport: H+ vs iron [m]<=>[c], encoded by KLMA_30093.
- H+ [cytoplasm] + iron [mitochondrion] -> H+ [mitochondrion] + iron [cytoplasm]. antiport: H+ vs iron [m]<=>[c], encoded by KLMA_30093.
- H+ [mitochondrion] + iron [cytoplasm] -> H+ [cytoplasm] + iron [mitochondrion]. antiport: H+ vs iron [m]<=>[c], encoded by KLMA_20795.
- H+ [cytoplasm] + iron [mitochondrion] -> H+ [mitochondrion] + iron [cytoplasm]. antiport: H+ vs iron [m]<=>[c], encoded by KLMA_20795.
- H+ [mitochondrion] + iron [cytoplasm] -> H+ [cytoplasm] + iron [mitochondrion]. antiport: H+ vs iron [m]<=>[c], encoded by KLMA_20485.
- H+ [cytoplasm] + iron [mitochondrion] -> H+ [mitochondrion] + iron [cytoplasm]. antiport: H+ vs iron [m]<=>[c], encoded by KLMA_20485.
- H+ [mitochondrion] + iron [cytoplasm] -> H+ [cytoplasm] + iron [mitochondrion]. antiport: H+ vs iron [m]<=>[c], encoded by KLMA_50433.
- H+ [cytoplasm] + iron [mitochondrion] -> H+ [mitochondrion] + iron [cytoplasm]. antiport: H+ vs iron [m]<=>[c], encoded by KLMA_50433.
- H+ [mitochondrion] + iron [cytoplasm] -> H+ [cytoplasm] + iron [mitochondrion]. antiport: H+ vs iron [m]<=>[c], encoded by KLMA_50396.
- H+ [cytoplasm] + iron [mitochondrion] -> H+ [mitochondrion] + iron [cytoplasm]. antiport: H+ vs iron [m]<=>[c], encoded by KLMA_50396.
- iron [cytoplasm] -> iron [extracellular]. diffusion: iron [e]<=>[c], encoded by KLMA_50592.
- H+ [cytoplasm] + iron [extracellular] -> H+ [extracellular] + iron [cytoplasm]. antiport: H+ vs iron [c]<=>[e], encoded by KLMA_20795.
- iron [cytoplasm] -> iron [extracellular]. diffusion: iron [e]<=>[c], encoded by KLMA_10712.
- H+ [cytoplasm] + iron [extracellular] -> H+ [extracellular] + iron [cytoplasm]. antiport: H+ vs iron [c]<=>[e], encoded by KLMA_20485.
- iron [cytoplasm] -> iron [extracellular]. diffusion: iron [e]<=>[c], encoded by KLMA_50274.
- H+ [cytoplasm] + iron [extracellular] -> H+ [extracellular] + iron [cytoplasm]. antiport: H+ vs iron [c]<=>[e], encoded by KLMA_50433.
- iron [cytoplasm] -> iron [extracellular]. diffusion: iron [e]<=>[c], encoded by KLMA_20129.
- iron [extracellular] -> iron [cytoplasm]. diffusion: iron [e]<=>[c], encoded by KLMA_50592.
- iron [cytoplasm] -> iron [extracellular]. diffusion: iron [e]<=>[c], encoded by KLMA_60187.
- iron [extracellular] -> iron [cytoplasm]. diffusion: iron [e]<=>[c], encoded by KLMA_10712.
- iron [cytoplasm] -> iron [extracellular]. diffusion: iron [e]<=>[c], encoded by KLMA_50625.
- iron [extracellular] -> iron [cytoplasm]. diffusion: iron [e]<=>[c], encoded by KLMA_50274.
- iron [cytoplasm] -> iron [extracellular]. diffusion: iron [e]<=>[c], encoded by KLMA_70045.
- iron [extracellular] -> iron [cytoplasm]. diffusion: iron [e]<=>[c], encoded by KLMA_20129.
- iron [cytoplasm] -> iron [extracellular]. diffusion: iron [e]<=>[c], encoded by KLMA_40361.
- iron [extracellular] -> iron [cytoplasm]. diffusion: iron [e]<=>[c], encoded by KLMA_60187.
- iron [cytoplasm] -> iron [extracellular]. diffusion: iron [e]<=>[c], encoded by KLMA_30617.
- iron [extracellular] -> iron [cytoplasm]. diffusion: iron [e]<=>[c], encoded by KLMA_50625.
- iron [cytoplasm] -> iron [extracellular]. diffusion: iron [e]<=>[c], encoded by KLMA_20691.
- iron [extracellular] -> iron [cytoplasm]. diffusion: iron [e]<=>[c], encoded by KLMA_70045.
- iron [cytoplasm] -> iron [extracellular]. diffusion: iron [e]<=>[c], encoded by KLMA_20459.
- iron [extracellular] -> iron [cytoplasm]. diffusion: iron [e]<=>[c], encoded by KLMA_40361.
- iron [cytoplasm] -> iron [extracellular]. diffusion: iron [e]<=>[c], encoded by KLMA_80367.
- iron [extracellular] -> iron [cytoplasm]. diffusion: iron [e]<=>[c], encoded by KLMA_30617.
- iron [extracellular] -> iron [cytoplasm]. diffusion: iron [e]<=>[c], encoded by KLMA_20691.
- iron [extracellular] -> iron [cytoplasm]. diffusion: iron [e]<=>[c], encoded by KLMA_20459.
- iron [extracellular] -> iron [cytoplasm]. diffusion: iron [e]<=>[c], encoded by KLMA_80367.
- H+ [extracellular] + L-alanine [extracellular] -> H+ [cytoplasm] + L-alanine [cytoplasm]. symport: H+, L-alanine [e]=>[c], encoded by KLMA_50040.
- L-alanine [cytoplasm] + H+ [extracellular] -> H+ [cytoplasm] + L-alanine [extracellular]. antiport: H+ vs L-alanine [e]<=>[c], encoded by KLMA_80416.
- H+ [extracellular] + L-alanine [extracellular] -> H+ [cytoplasm] + L-alanine [cytoplasm]. symport: H+, L-alanine [e]=>[c], encoded by KLMA_20833.
- L-alanine [cytoplasm] + H+ [extracellular] -> H+ [cytoplasm] + L-alanine [extracellular]. antiport: H+ vs L-alanine [e]<=>[c], encoded by KLMA_50233.
- H+ [extracellular] + L-alanine [extracellular] -> H+ [cytoplasm] + L-alanine [cytoplasm]. symport: H+, L-alanine [e]=>[c], encoded by KLMA_50637.
- L-alanine [cytoplasm] + H+ [extracellular] -> H+ [cytoplasm] + L-alanine [extracellular]. antiport: H+ vs L-alanine [e]<=>[c], encoded by KLMA_50232.
- H+ [extracellular] + L-alanine [extracellular] -> H+ [cytoplasm] + L-alanine [cytoplasm]. symport: H+, L-alanine [e]=>[c], encoded by KLMA_10106.
- L-alanine [cytoplasm] + H+ [extracellular] -> H+ [cytoplasm] + L-alanine [extracellular]. antiport: H+ vs L-alanine [e]<=>[c], encoded by KLMA_10532.
- H+ [extracellular] + L-alanine [extracellular] -> H+ [cytoplasm] + L-alanine [cytoplasm]. symport: H+, L-alanine [e]=>[c], encoded by KLMA_60074.
- L-alanine [cytoplasm] + H+ [extracellular] -> H+ [cytoplasm] + L-alanine [extracellular]. antiport: H+ vs L-alanine [e]<=>[c], encoded by KLMA_80174.
- H+ [extracellular] + L-alanine [extracellular] -> H+ [cytoplasm] + L-alanine [cytoplasm]. symport: H+, L-alanine [e]=>[c], encoded by KLMA_10394.
- L-alanine [cytoplasm] + H+ [extracellular] -> H+ [cytoplasm] + L-alanine [extracellular]. antiport: H+ vs L-alanine [e]<=>[c], encoded by KLMA_40123.
- H+ [extracellular] + L-alanine [extracellular] -> H+ [cytoplasm] + L-alanine [cytoplasm]. symport: H+, L-alanine [e]=>[c], encoded by KLMA_10071.
- L-alanine [cytoplasm] + H+ [extracellular] -> H+ [cytoplasm] + L-alanine [extracellular]. antiport: H+ vs L-alanine [e]<=>[c], encoded by KLMA_60074.
- H+ [extracellular] + L-alanine [extracellular] -> H+ [cytoplasm] + L-alanine [cytoplasm]. symport: H+, L-alanine [e]=>[c], encoded by KLMA_80054.
- L-alanine [cytoplasm] + H+ [extracellular] -> H+ [cytoplasm] + L-alanine [extracellular]. antiport: H+ vs L-alanine [e]<=>[c], encoded by KLMA_10789.
- H+ [extracellular] + L-alanine [extracellular] -> H+ [cytoplasm] + L-alanine [cytoplasm]. symport: H+, L-alanine [e]=>[c], encoded by KLMA_30509.
- L-alanine [cytoplasm] + H+ [extracellular] -> H+ [cytoplasm] + L-alanine [extracellular]. antiport: H+ vs L-alanine [e]<=>[c], encoded by KLMA_10394.
- H+ [extracellular] + L-alanine [extracellular] -> H+ [cytoplasm] + L-alanine [cytoplasm]. symport: H+, L-alanine [e]=>[c], encoded by KLMA_10107.
- L-alanine [cytoplasm] + H+ [extracellular] -> H+ [cytoplasm] + L-alanine [extracellular]. antiport: H+ vs L-alanine [e]<=>[c], encoded by KLMA_10071.
- H+ [extracellular] + L-alanine [extracellular] -> H+ [cytoplasm] + L-alanine [cytoplasm]. symport: H+, L-alanine [e]=>[c], encoded by KLMA_30073.
- L-alanine [cytoplasm] + H+ [extracellular] -> H+ [cytoplasm] + L-alanine [extracellular]. antiport: H+ vs L-alanine [e]<=>[c], encoded by KLMA_80054.
- H+ [extracellular] + L-alanine [extracellular] -> H+ [cytoplasm] + L-alanine [cytoplasm]. symport: H+, L-alanine [e]=>[c], encoded by KLMA_70214.
- L-alanine [cytoplasm] + H+ [extracellular] -> H+ [cytoplasm] + L-alanine [extracellular]. antiport: H+ vs L-alanine [e]<=>[c], encoded by KLMA_20366.
- H+ [extracellular] + L-alanine [extracellular] -> H+ [cytoplasm] + L-alanine [cytoplasm]. symport: H+, L-alanine [e]=>[c], encoded by KLMA_80416.
- L-alanine [cytoplasm] + H+ [extracellular] -> H+ [cytoplasm] + L-alanine [extracellular]. antiport: H+ vs L-alanine [e]<=>[c], encoded by KLMA_30073.
- H+ [extracellular] + L-alanine [extracellular] -> H+ [cytoplasm] + L-alanine [cytoplasm]. symport: H+, L-alanine [e]=>[c], encoded by KLMA_30017.
- H+ [extracellular] + L-alanine [extracellular] -> H+ [cytoplasm] + L-alanine [cytoplasm]. symport: H+, L-alanine [e]=>[c], encoded by KLMA_60221.
- H+ [extracellular] + L-alanine [extracellular] -> H+ [cytoplasm] + L-alanine [cytoplasm]. symport: H+, L-alanine [e]=>[c], encoded by KLMA_50232.
- H+ [extracellular] + L-alanine [extracellular] -> H+ [cytoplasm] + L-alanine [cytoplasm]. symport: H+, L-alanine [e]=>[c], encoded by KLMA_30352.
- H+ [extracellular] + L-alanine [extracellular] -> H+ [cytoplasm] + L-alanine [cytoplasm]. symport: H+, L-alanine [e]=>[c], encoded by KLMA_50507.
- H+ [extracellular] + L-alanine [extracellular] -> H+ [cytoplasm] + L-alanine [cytoplasm]. symport: H+, L-alanine [e]=>[c], encoded by KLMA_10532.
- H+ [extracellular] + L-alanine [extracellular] -> H+ [cytoplasm] + L-alanine [cytoplasm]. symport: H+, L-alanine [e]=>[c], encoded by KLMA_10386.
- H+ [extracellular] + L-alanine [extracellular] -> H+ [cytoplasm] + L-alanine [cytoplasm]. symport: H+, L-alanine [e]=>[c], encoded by KLMA_70384.
- H+ [extracellular] + L-alanine [extracellular] -> H+ [cytoplasm] + L-alanine [cytoplasm]. symport: H+, L-alanine [e]=>[c], encoded by KLMA_80006.
- H+ [extracellular] + L-alanine [extracellular] -> H+ [cytoplasm] + L-alanine [cytoplasm]. symport: H+, L-alanine [e]=>[c], encoded by KLMA_10102.
- H+ [extracellular] + L-alanine [extracellular] -> H+ [cytoplasm] + L-alanine [cytoplasm]. symport: H+, L-alanine [e]=>[c], encoded by KLMA_80007.
- H+ [extracellular] + L-alanine [extracellular] -> H+ [cytoplasm] + L-alanine [cytoplasm]. symport: H+, L-alanine [e]=>[c], encoded by KLMA_60557.
- H+ [extracellular] + L-alanine [extracellular] -> H+ [cytoplasm] + L-alanine [cytoplasm]. symport: H+, L-alanine [e]=>[c], encoded by KLMA_70424.
- H+ [extracellular] + L-alanine [extracellular] -> H+ [cytoplasm] + L-alanine [cytoplasm]. symport: H+, L-alanine [e]=>[c], encoded by KLMA_80233.
- H+ [extracellular] + L-alanine [extracellular] -> H+ [cytoplasm] + L-alanine [cytoplasm]. symport: H+, L-alanine [e]=>[c], encoded by KLMA_70152.
- H+ [extracellular] + L-alanine [extracellular] -> H+ [cytoplasm] + L-alanine [cytoplasm]. symport: H+, L-alanine [e]=>[c], encoded by KLMA_80122.
- H+ [extracellular] + L-alanine [extracellular] -> H+ [cytoplasm] + L-alanine [cytoplasm]. symport: H+, L-alanine [e]=>[c], encoded by KLMA_40123.
- H+ [extracellular] + L-alanine [extracellular] -> H+ [cytoplasm] + L-alanine [cytoplasm]. symport: H+, L-alanine [e]=>[c], encoded by KLMA_10005.
- H+ [cytoplasm] + L-alanine [extracellular] -> L-alanine [cytoplasm] + H+ [extracellular]. antiport: H+ vs L-alanine [e]<=>[c], encoded by KLMA_80416.
- H+ [cytoplasm] + L-alanine [extracellular] -> L-alanine [cytoplasm] + H+ [extracellular]. antiport: H+ vs L-alanine [e]<=>[c], encoded by KLMA_50233.
- H+ [cytoplasm] + L-alanine [extracellular] -> L-alanine [cytoplasm] + H+ [extracellular]. antiport: H+ vs L-alanine [e]<=>[c], encoded by KLMA_50232.
- H+ [cytoplasm] + L-alanine [extracellular] -> L-alanine [cytoplasm] + H+ [extracellular]. antiport: H+ vs L-alanine [e]<=>[c], encoded by KLMA_10532.
- H+ [cytoplasm] + L-alanine [extracellular] -> L-alanine [cytoplasm] + H+ [extracellular]. antiport: H+ vs L-alanine [e]<=>[c], encoded by KLMA_80174.
- H+ [cytoplasm] + L-alanine [extracellular] -> L-alanine [cytoplasm] + H+ [extracellular]. antiport: H+ vs L-alanine [e]<=>[c], encoded by KLMA_40123.
- H+ [cytoplasm] + L-alanine [extracellular] -> L-alanine [cytoplasm] + H+ [extracellular]. antiport: H+ vs L-alanine [e]<=>[c], encoded by KLMA_60074.
- H+ [cytoplasm] + L-alanine [extracellular] -> L-alanine [cytoplasm] + H+ [extracellular]. antiport: H+ vs L-alanine [e]<=>[c], encoded by KLMA_10789.
- H+ [cytoplasm] + L-alanine [extracellular] -> L-alanine [cytoplasm] + H+ [extracellular]. antiport: H+ vs L-alanine [e]<=>[c], encoded by KLMA_10394.
- H+ [cytoplasm] + L-alanine [extracellular] -> L-alanine [cytoplasm] + H+ [extracellular]. antiport: H+ vs L-alanine [e]<=>[c], encoded by KLMA_10071.
- H+ [cytoplasm] + L-alanine [extracellular] -> L-alanine [cytoplasm] + H+ [extracellular]. antiport: H+ vs L-alanine [e]<=>[c], encoded by KLMA_80054.
- H+ [cytoplasm] + L-alanine [extracellular] -> L-alanine [cytoplasm] + H+ [extracellular]. antiport: H+ vs L-alanine [e]<=>[c], encoded by KLMA_20366.
- H+ [cytoplasm] + L-alanine [extracellular] -> L-alanine [cytoplasm] + H+ [extracellular]. antiport: H+ vs L-alanine [e]<=>[c], encoded by KLMA_30073.
- H+ [extracellular] + L-arabinose [extracellular] -> H+ [cytoplasm] + L-arabinose [cytoplasm]. symport: H+, L-arabinose [e]<=>[c], encoded by KLMA_50362.
- H+ [cytoplasm] + L-arabinose [cytoplasm] -> H+ [extracellular] + L-arabinose [extracellular]. symport: H+, L-arabinose [e]<=>[c], encoded by KLMA_50362.
- H+ [extracellular] + L-arabinose [extracellular] -> H+ [cytoplasm] + L-arabinose [cytoplasm]. symport: H+, L-arabinose [e]<=>[c], encoded by KLMA_20402.
- H+ [cytoplasm] + L-arabinose [cytoplasm] -> H+ [extracellular] + L-arabinose [extracellular]. symport: H+, L-arabinose [e]<=>[c], encoded by KLMA_20402.
- H+ [extracellular] + L-arabinose [extracellular] -> H+ [cytoplasm] + L-arabinose [cytoplasm]. symport: H+, L-arabinose [e]<=>[c], encoded by KLMA_20580.
- H+ [cytoplasm] + L-arabinose [cytoplasm] -> H+ [extracellular] + L-arabinose [extracellular]. symport: H+, L-arabinose [e]<=>[c], encoded by KLMA_20580.
- H+ [extracellular] + L-arabinose [extracellular] -> H+ [cytoplasm] + L-arabinose [cytoplasm]. symport: H+, L-arabinose [e]<=>[c], encoded by KLMA_70050.
- H+ [cytoplasm] + L-arabinose [cytoplasm] -> H+ [extracellular] + L-arabinose [extracellular]. symport: H+, L-arabinose [e]<=>[c], encoded by KLMA_70050.
- H+ [extracellular] + L-arabinose [extracellular] -> H+ [cytoplasm] + L-arabinose [cytoplasm]. symport: H+, L-arabinose [e]<=>[c], encoded by KLMA_20830.
- H+ [cytoplasm] + L-arabinose [cytoplasm] -> H+ [extracellular] + L-arabinose [extracellular]. symport: H+, L-arabinose [e]<=>[c], encoded by KLMA_20830.
- H+ [extracellular] + L-arabinose [extracellular] -> H+ [cytoplasm] + L-arabinose [cytoplasm]. symport: H+, L-arabinose [e]<=>[c], encoded by KLMA_30010.
- H+ [cytoplasm] + L-arabinose [cytoplasm] -> H+ [extracellular] + L-arabinose [extracellular]. symport: H+, L-arabinose [e]<=>[c], encoded by KLMA_30010.
- H+ [extracellular] + L-arabinose [extracellular] -> H+ [cytoplasm] + L-arabinose [cytoplasm]. symport: H+, L-arabinose [e]<=>[c], encoded by KLMA_30728.
- H+ [cytoplasm] + L-arabinose [cytoplasm] -> H+ [extracellular] + L-arabinose [extracellular]. symport: H+, L-arabinose [e]<=>[c], encoded by KLMA_30728.
- H+ [extracellular] + L-arabinose [extracellular] -> H+ [cytoplasm] + L-arabinose [cytoplasm]. symport: H+, L-arabinose [e]<=>[c], encoded by KLMA_80005.
- H+ [cytoplasm] + L-arabinose [cytoplasm] -> H+ [extracellular] + L-arabinose [extracellular]. symport: H+, L-arabinose [e]<=>[c], encoded by KLMA_80005.
- H+ [extracellular] + L-arabinose [extracellular] -> H+ [cytoplasm] + L-arabinose [cytoplasm]. symport: H+, L-arabinose [e]<=>[c], encoded by KLMA_20638.
- H+ [cytoplasm] + L-arabinose [cytoplasm] -> H+ [extracellular] + L-arabinose [extracellular]. symport: H+, L-arabinose [e]<=>[c], encoded by KLMA_20638.
- H+ [extracellular] + L-arabinose [extracellular] -> H+ [cytoplasm] + L-arabinose [cytoplasm]. symport: H+, L-arabinose [e]<=>[c], encoded by KLMA_50363.
- H+ [cytoplasm] + L-arabinose [cytoplasm] -> H+ [extracellular] + L-arabinose [extracellular]. symport: H+, L-arabinose [e]<=>[c], encoded by KLMA_50363.
- H+ [extracellular] + L-arabinose [extracellular] -> H+ [cytoplasm] + L-arabinose [cytoplasm]. symport: H+, L-arabinose [e]<=>[c], encoded by KLMA_10545.
- H+ [cytoplasm] + L-arabinose [cytoplasm] -> H+ [extracellular] + L-arabinose [extracellular]. symport: H+, L-arabinose [e]<=>[c], encoded by KLMA_10545.
- H+ [extracellular] + L-arabinose [extracellular] -> H+ [cytoplasm] + L-arabinose [cytoplasm]. symport: H+, L-arabinose [e]<=>[c], encoded by KLMA_50364.
- H+ [cytoplasm] + L-arabinose [cytoplasm] -> H+ [extracellular] + L-arabinose [extracellular]. symport: H+, L-arabinose [e]<=>[c], encoded by KLMA_50364.
- H+ [extracellular] + L-arabinose [extracellular] -> H+ [cytoplasm] + L-arabinose [cytoplasm]. symport: H+, L-arabinose [e]<=>[c], encoded by KLMA_60507.
- H+ [cytoplasm] + L-arabinose [cytoplasm] -> H+ [extracellular] + L-arabinose [extracellular]. symport: H+, L-arabinose [e]<=>[c], encoded by KLMA_60507.
- H+ [extracellular] + L-arabinose [extracellular] -> H+ [cytoplasm] + L-arabinose [cytoplasm]. symport: H+, L-arabinose [e]<=>[c], encoded by KLMA_30607.
- H+ [cytoplasm] + L-arabinose [cytoplasm] -> H+ [extracellular] + L-arabinose [extracellular]. symport: H+, L-arabinose [e]<=>[c], encoded by KLMA_30607.
- H+ [extracellular] + L-arabinose [extracellular] -> H+ [cytoplasm] + L-arabinose [cytoplasm]. symport: H+, L-arabinose [e]<=>[c], encoded by KLMA_60180.
- H+ [cytoplasm] + L-arabinose [cytoplasm] -> H+ [extracellular] + L-arabinose [extracellular]. symport: H+, L-arabinose [e]<=>[c], encoded by KLMA_60180.
- H+ [extracellular] + L-arabinose [extracellular] -> H+ [cytoplasm] + L-arabinose [cytoplasm]. symport: H+, L-arabinose [e]<=>[c], encoded by KLMA_70145.
- H+ [cytoplasm] + L-arabinose [cytoplasm] -> H+ [extracellular] + L-arabinose [extracellular]. symport: H+, L-arabinose [e]<=>[c], encoded by KLMA_70145.
- H+ [extracellular] + L-arabinose [extracellular] -> H+ [cytoplasm] + L-arabinose [cytoplasm]. symport: H+, L-arabinose [e]<=>[c], encoded by KLMA_80101.
- H+ [cytoplasm] + L-arabinose [cytoplasm] -> H+ [extracellular] + L-arabinose [extracellular]. symport: H+, L-arabinose [e]<=>[c], encoded by KLMA_80101.
- H+ [extracellular] + L-arabinose [extracellular] -> H+ [cytoplasm] + L-arabinose [cytoplasm]. symport: H+, L-arabinose [e]<=>[c], encoded by KLMA_10546.
- H+ [cytoplasm] + L-arabinose [cytoplasm] -> H+ [extracellular] + L-arabinose [extracellular]. symport: H+, L-arabinose [e]<=>[c], encoded by KLMA_10546.
- H+ [extracellular] + L-arabinose [extracellular] -> H+ [cytoplasm] + L-arabinose [cytoplasm]. symport: H+, L-arabinose [e]<=>[c], encoded by KLMA_10547.
- H+ [cytoplasm] + L-arabinose [cytoplasm] -> H+ [extracellular] + L-arabinose [extracellular]. symport: H+, L-arabinose [e]<=>[c], encoded by KLMA_10547.
- H+ [extracellular] + L-arabinose [extracellular] -> H+ [cytoplasm] + L-arabinose [cytoplasm]. symport: H+, L-arabinose [e]<=>[c], encoded by KLMA_50032.
- H+ [cytoplasm] + L-arabinose [cytoplasm] -> H+ [extracellular] + L-arabinose [extracellular]. symport: H+, L-arabinose [e]<=>[c], encoded by KLMA_50032.
- H+ [extracellular] + L-arabinose [extracellular] -> H+ [cytoplasm] + L-arabinose [cytoplasm]. symport: H+, L-arabinose [e]<=>[c], encoded by KLMA_80389.
- H+ [cytoplasm] + L-arabinose [cytoplasm] -> H+ [extracellular] + L-arabinose [extracellular]. symport: H+, L-arabinose [e]<=>[c], encoded by KLMA_80389.
- H+ [extracellular] + L-arabinose [extracellular] -> H+ [cytoplasm] + L-arabinose [cytoplasm]. symport: H+, L-arabinose [e]<=>[c], encoded by KLMA_70003.
- H+ [cytoplasm] + L-arabinose [cytoplasm] -> H+ [extracellular] + L-arabinose [extracellular]. symport: H+, L-arabinose [e]<=>[c], encoded by KLMA_70003.
- H+ [extracellular] + L-arabinose [extracellular] -> H+ [cytoplasm] + L-arabinose [cytoplasm]. symport: H+, L-arabinose [e]<=>[c], encoded by KLMA_80273.
- H+ [cytoplasm] + L-arabinose [cytoplasm] -> H+ [extracellular] + L-arabinose [extracellular]. symport: H+, L-arabinose [e]<=>[c], encoded by KLMA_80273.
- H+ [extracellular] + L-arabinose [extracellular] -> H+ [cytoplasm] + L-arabinose [cytoplasm]. symport: H+, L-arabinose [e]<=>[c], encoded by KLMA_50360.
- H+ [cytoplasm] + L-arabinose [cytoplasm] -> H+ [extracellular] + L-arabinose [extracellular]. symport: H+, L-arabinose [e]<=>[c], encoded by KLMA_50360.
- H+ [extracellular] + L-arabinose [extracellular] -> H+ [cytoplasm] + L-arabinose [cytoplasm]. symport: H+, L-arabinose [e]<=>[c], encoded by KLMA_50361.
- H+ [cytoplasm] + L-arabinose [cytoplasm] -> H+ [extracellular] + L-arabinose [extracellular]. symport: H+, L-arabinose [e]<=>[c], encoded by KLMA_50361.
- H+ [extracellular] + L-aspartate [extracellular] -> H+ [cytoplasm] + L-aspartate [cytoplasm]. symport: H+, L-aspartate [e]=>[c], encoded by KLMA_10102.
- L-aspartate [cytoplasm] + H+ [extracellular] -> H+ [cytoplasm] + L-aspartate [extracellular]. antiport: H+ vs L-aspartate [e]<=>[c], encoded by KLMA_80174.
- H+ [extracellular] + L-aspartate [extracellular] -> H+ [cytoplasm] + L-aspartate [cytoplasm]. symport: H+, L-aspartate [e]=>[c], encoded by KLMA_70152.
- L-aspartate [cytoplasm] + H+ [extracellular] -> H+ [cytoplasm] + L-aspartate [extracellular]. antiport: H+ vs L-aspartate [e]<=>[c], encoded by KLMA_10789.
- H+ [extracellular] + L-aspartate [extracellular] -> H+ [cytoplasm] + L-aspartate [cytoplasm]. symport: H+, L-aspartate [e]=>[c], encoded by KLMA_80122.
- L-aspartate [cytoplasm] + H+ [extracellular] -> H+ [cytoplasm] + L-aspartate [extracellular]. antiport: H+ vs L-aspartate [e]<=>[c], encoded by KLMA_20366.
- H+ [cytoplasm] + L-aspartate [extracellular] -> L-aspartate [cytoplasm] + H+ [extracellular]. antiport: H+ vs L-aspartate [e]<=>[c], encoded by KLMA_80174.
- L-aspartate [cytoplasm] + H+ [extracellular] -> H+ [cytoplasm] + L-aspartate [extracellular]. antiport: H+ vs L-aspartate [e]<=>[c], encoded by KLMA_30073.
- H+ [cytoplasm] + L-aspartate [extracellular] -> L-aspartate [cytoplasm] + H+ [extracellular]. antiport: H+ vs L-aspartate [e]<=>[c], encoded by KLMA_10789.
- L-aspartate [cytoplasm] + H+ [extracellular] -> H+ [cytoplasm] + L-aspartate [extracellular]. antiport: H+ vs L-aspartate [e]<=>[c], encoded by KLMA_80416.
- H+ [cytoplasm] + L-aspartate [extracellular] -> L-aspartate [cytoplasm] + H+ [extracellular]. antiport: H+ vs L-aspartate [e]<=>[c], encoded by KLMA_20366.
- L-aspartate [cytoplasm] + H+ [extracellular] -> H+ [cytoplasm] + L-aspartate [extracellular]. antiport: H+ vs L-aspartate [e]<=>[c], encoded by KLMA_50233.
- H+ [cytoplasm] + L-aspartate [extracellular] -> L-aspartate [cytoplasm] + H+ [extracellular]. antiport: H+ vs L-aspartate [e]<=>[c], encoded by KLMA_30073.
- L-aspartate [cytoplasm] -> L-aspartate [extracellular]. diffusion: L-aspartate [c]=>[e], encoded by KLMA_40152.
- H+ [cytoplasm] + L-aspartate [extracellular] -> L-aspartate [cytoplasm] + H+ [extracellular]. antiport: H+ vs L-aspartate [e]<=>[c], encoded by KLMA_80416.
- L-aspartate [cytoplasm] -> L-aspartate [extracellular]. diffusion: L-aspartate [c]=>[e], encoded by KLMA_10689.
- H+ [cytoplasm] + L-aspartate [extracellular] -> L-aspartate [cytoplasm] + H+ [extracellular]. antiport: H+ vs L-aspartate [e]<=>[c], encoded by KLMA_50233.
- L-aspartate [cytoplasm] -> L-aspartate [extracellular]. diffusion: L-aspartate [c]=>[e], encoded by KLMA_50112.
- L-aspartate [extracellular] -> L-aspartate [cytoplasm]. diffusion: L-aspartate [e]<=>[c], encoded by KLMA_20691.
- L-aspartate [cytoplasm] -> L-aspartate [extracellular]. diffusion: L-aspartate [c]=>[e], encoded by KLMA_70218.
- L-aspartate [extracellular] -> L-aspartate [cytoplasm]. diffusion: L-aspartate [e]<=>[c], encoded by KLMA_60040.
- L-aspartate [cytoplasm] -> L-aspartate [extracellular]. diffusion: L-aspartate [c]=>[e], encoded by KLMA_10527.
- L-aspartate [extracellular] -> L-aspartate [cytoplasm]. diffusion: L-aspartate [e]<=>[c], encoded by KLMA_20459.
- L-aspartate [cytoplasm] -> L-aspartate [extracellular]. diffusion: L-aspartate [c]=>[e], encoded by KLMA_80235.
- L-aspartate [extracellular] -> L-aspartate [cytoplasm]. diffusion: L-aspartate [e]<=>[c], encoded by KLMA_80367.
- L-aspartate [cytoplasm] -> L-aspartate [extracellular]. diffusion: L-aspartate [e]<=>[c], encoded by KLMA_20691.
- L-aspartate [extracellular] -> L-aspartate [cytoplasm]. diffusion: L-aspartate [e]<=>[c], encoded by KLMA_50592.
- L-aspartate [cytoplasm] -> L-aspartate [extracellular]. diffusion: L-aspartate [e]<=>[c], encoded by KLMA_60040.
- L-aspartate [extracellular] -> L-aspartate [cytoplasm]. diffusion: L-aspartate [e]<=>[c], encoded by KLMA_10712.
- L-aspartate [cytoplasm] -> L-aspartate [extracellular]. diffusion: L-aspartate [e]<=>[c], encoded by KLMA_20459.
- L-aspartate [extracellular] -> L-aspartate [cytoplasm]. diffusion: L-aspartate [e]<=>[c], encoded by KLMA_50274.

Subsystem: Transport